Tyrosine metabolism in Rhodotorula toruloides NP11
Subsystem of Rhodosporidium toruloides-GEM_v1.3.0 (SysBioChalmers/MESBcourse), a genome-scale metabolic model of Rhodotorula toruloides NP11. It holds 79 reactions and 16 genes.
The model file names no subsystems; reactions are grouped by the subsystem or pathway that their identifiers have in BiGG, VMH, KEGG or MetaCyc, so a group may be only a fragment of its pathway.

1. mitochondrial alcohol dehydrogenase, EC 1.1.1.1
   acetaldehyde + H+ + NADH → ethanol + NAD  (mitochondrion)
   Genes: RHTO_03062
   Note: Included by getModelFromHomology

2. mitochondrial alcohol dehydrogenase, EC 1.1.1.1
   acetaldehyde + H+ + NADH → ethanol + NAD  (mitochondrion)
   Genes: RHTO_03098
   Note: Included by getModelFromHomology

3. mitochondrial alcohol dehydrogenase, EC 1.1.1.1
   acetaldehyde + H+ + NADH → ethanol + NAD  (mitochondrion)
   Genes: RHTO_04708
   Note: Included by getModelFromHomology

4. aldehyde dehydrogenase (2-methylbutanol, NAD), EC 1.1.1.-, 1.1.1.1, 1.1.1.284
   2-methylbutanal + H+ + NADH → 2-methylbutanol + NAD  (cytoplasm)
   Genes: RHTO_03062
   Note: Included by getModelFromHomology

5. aldehyde dehydrogenase (2-methylbutanol, NAD), EC 1.1.1.-, 1.1.1.1, 1.1.1.284
   2-methylbutanal + H+ + NADH → 2-methylbutanol + NAD  (cytoplasm)
   Genes: RHTO_03098
   Note: Included by getModelFromHomology

6. aldehyde dehydrogenase (2-methylbutanol, NAD), EC 1.1.1.-, 1.1.1.1, 1.1.1.284
   2-methylbutanal + H+ + NADH → 2-methylbutanol + NAD  (cytoplasm)
   Genes: RHTO_03559
   Note: Included by getModelFromHomology

7. aldehyde dehydrogenase (2-methylbutanol, NAD), EC 1.1.1.1
   2-methylbutanal + H+ + NADH → 2-methylbutanol + NAD  (mitochondrion)
   Genes: RHTO_03062
   Note: Included by getModelFromHomology

8. aldehyde dehydrogenase (2-methylbutanol, NAD), EC 1.1.1.1
   2-methylbutanal + H+ + NADH → 2-methylbutanol + NAD  (mitochondrion)
   Genes: RHTO_03098
   Note: Included by getModelFromHomology

9. aldehyde dehydrogenase (2-methylbutanol, NAD), EC 1.1.1.1
   2-methylbutanal + H+ + NADH → 2-methylbutanol + NAD  (mitochondrion)
   Genes: RHTO_04708
   Note: Included by getModelFromHomology

10. aldehyde dehydrogenase (2-phenylethanol, NAD), EC 1.1.1.-, 1.1.1.1, 1.1.1.284
   H+ + NADH + phenylacetaldehyde → 2-phenylethanol + NAD  (cytoplasm)
   Genes: RHTO_03062
   Note: Included by getModelFromHomology

11. aldehyde dehydrogenase (2-phenylethanol, NAD), EC 1.1.1.-, 1.1.1.1, 1.1.1.284
   H+ + NADH + phenylacetaldehyde → 2-phenylethanol + NAD  (cytoplasm)
   Genes: RHTO_03098
   Note: Included by getModelFromHomology

12. aldehyde dehydrogenase (2-phenylethanol, NAD), EC 1.1.1.-, 1.1.1.1, 1.1.1.284
   H+ + NADH + phenylacetaldehyde → 2-phenylethanol + NAD  (cytoplasm)
   Genes: RHTO_03559
   Note: Included by getModelFromHomology

13. aldehyde dehydrogenase (2-phenylethanol, NAD), EC 1.1.1.1
   H+ + NADH + phenylacetaldehyde → 2-phenylethanol + NAD  (mitochondrion)
   Genes: RHTO_03062
   Note: Included by getModelFromHomology

14. aldehyde dehydrogenase (2-phenylethanol, NAD), EC 1.1.1.1
   H+ + NADH + phenylacetaldehyde → 2-phenylethanol + NAD  (mitochondrion)
   Genes: RHTO_03098
   Note: Included by getModelFromHomology

15. aldehyde dehydrogenase (2-phenylethanol, NAD), EC 1.1.1.1
   H+ + NADH + phenylacetaldehyde → 2-phenylethanol + NAD  (mitochondrion)
   Genes: RHTO_04708
   Note: Included by getModelFromHomology

16. aldehyde dehydrogenase (3-aminopropanal, NAD), EC 1.2.1.3
   3-aminopropanal + H2O + NAD → beta-alanine + 2 H+ + NADH  (cytoplasm)
   Genes: RHTO0S_21e01882g
   Note: Included by getModelFromHomology

17. aldehyde dehydrogenase (3-aminopropanal, NAD), EC 1.2.1.3
   3-aminopropanal + H2O + NAD → beta-alanine + 2 H+ + NADH  (cytoplasm)
   Genes: RHTO_04310
   Note: Included by getModelFromHomology

18. aldehyde dehydrogenase (3-aminopropanal, NAD), EC 1.2.1.3
   3-aminopropanal + H2O + NAD → beta-alanine + 2 H+ + NADH  (cytoplasm)
   Genes: RHTO_04425
   Note: Included by getModelFromHomology

19. aldehyde dehydrogenase (3-aminopropanal, NAD), EC 1.2.1.3
   3-aminopropanal + H2O + NAD → beta-alanine + 2 H+ + NADH  (cytoplasm)
   Genes: RHTO_05680
   Note: Included by getModelFromHomology

20. aldehyde dehydrogenase (3-aminopropanal, NAD), EC 1.2.1.3
   3-aminopropanal + H2O + NAD → beta-alanine + 2 H+ + NADH  (cytoplasm)
   Genes: RHTO_05838
   Note: Included by getModelFromHomology

21. aldehyde dehydrogenase (isoamyl alcohol, NAD), EC 1.1.1.-, 1.1.1.1, 1.1.1.284
   3-methylbutanal + H+ + NADH → isoamylol + NAD  (cytoplasm)
   Genes: RHTO_03062
   Note: Included by getModelFromHomology

22. aldehyde dehydrogenase (isoamyl alcohol, NAD), EC 1.1.1.-, 1.1.1.1, 1.1.1.284
   3-methylbutanal + H+ + NADH → isoamylol + NAD  (cytoplasm)
   Genes: RHTO_03098
   Note: Included by getModelFromHomology

23. aldehyde dehydrogenase (isoamyl alcohol, NAD), EC 1.1.1.-, 1.1.1.1, 1.1.1.284
   3-methylbutanal + H+ + NADH → isoamylol + NAD  (cytoplasm)
   Genes: RHTO_03559
   Note: Included by getModelFromHomology

24. aldehyde dehydrogenase (isoamyl alcohol, NAD), EC 1.1.1.1
   3-methylbutanal + H+ + NADH → isoamylol + NAD  (mitochondrion)
   Genes: RHTO_03062
   Note: Included by getModelFromHomology

25. aldehyde dehydrogenase (isoamyl alcohol, NAD), EC 1.1.1.1
   3-methylbutanal + H+ + NADH → isoamylol + NAD  (mitochondrion)
   Genes: RHTO_03098
   Note: Included by getModelFromHomology

26. aldehyde dehydrogenase (isoamyl alcohol, NAD), EC 1.1.1.1
   3-methylbutanal + H+ + NADH → isoamylol + NAD  (mitochondrion)
   Genes: RHTO_04708
   Note: Included by getModelFromHomology

27. aldehyde dehydrogenase (isobutyl alcohol, NAD), EC 1.1.1.-, 1.1.1.1, 1.1.1.284
   H+ + isobutyraldehyde + NADH → isobutanol + NAD  (cytoplasm)
   Genes: RHTO_03062
   Note: Included by getModelFromHomology

28. aldehyde dehydrogenase (isobutyl alcohol, NAD), EC 1.1.1.-, 1.1.1.1, 1.1.1.284
   H+ + isobutyraldehyde + NADH → isobutanol + NAD  (cytoplasm)
   Genes: RHTO_03098
   Note: Included by getModelFromHomology

29. aldehyde dehydrogenase (isobutyl alcohol, NAD), EC 1.1.1.-, 1.1.1.1, 1.1.1.284
   H+ + isobutyraldehyde + NADH → isobutanol + NAD  (cytoplasm)
   Genes: RHTO_03559
   Note: Included by getModelFromHomology

30. aldehyde dehydrogenase (isobutyl alcohol, NAD), EC 1.1.1.1
   H+ + isobutyraldehyde + NADH → isobutanol + NAD  (mitochondrion)
   Genes: RHTO_03062
   Note: Included by getModelFromHomology

31. aldehyde dehydrogenase (isobutyl alcohol, NAD), EC 1.1.1.1
   H+ + isobutyraldehyde + NADH → isobutanol + NAD  (mitochondrion)
   Genes: RHTO_03098
   Note: Included by getModelFromHomology

32. aldehyde dehydrogenase (isobutyl alcohol, NAD), EC 1.1.1.1
   H+ + isobutyraldehyde + NADH → isobutanol + NAD  (mitochondrion)
   Genes: RHTO_04708
   Note: Included by getModelFromHomology

33. aldehyde dehydrogenase (phenylacetaldehyde, NAD), EC 1.2.1.3
   H2O + NAD + phenylacetaldehyde → 2 H+ + NADH + phenylacetic acid  (cytoplasm)
   Genes: RHTO_04310
   Note: Included by getModelFromHomology

34. aldehyde dehydrogenase (phenylacetaldehyde, NAD), EC 1.2.1.3
   H2O + NAD + phenylacetaldehyde → 2 H+ + NADH + phenylacetic acid  (cytoplasm)
   Genes: RHTO_04425
   Note: Included by getModelFromHomology

35. aldehyde dehydrogenase (phenylacetaldehyde, NAD), EC 1.2.1.3
   H2O + NAD + phenylacetaldehyde → 2 H+ + NADH + phenylacetic acid  (cytoplasm)
   Genes: RHTO_05838
   Note: Included by getModelFromHomology

36. aldehyde dehydrogenase (tryptophol, NAD), EC 1.1.1.-, 1.1.1.1, 1.1.1.284
   H+ + indol-3-ylacetaldehyde + NADH → NAD + tryptophol  (cytoplasm)
   Genes: RHTO_03062
   Note: Included by getModelFromHomology

37. aldehyde dehydrogenase (tryptophol, NAD), EC 1.1.1.-, 1.1.1.1, 1.1.1.284
   H+ + indol-3-ylacetaldehyde + NADH → NAD + tryptophol  (cytoplasm)
   Genes: RHTO_03098
   Note: Included by getModelFromHomology

38. aldehyde dehydrogenase (tryptophol, NAD), EC 1.1.1.-, 1.1.1.1, 1.1.1.284
   H+ + indol-3-ylacetaldehyde + NADH → NAD + tryptophol  (cytoplasm)
   Genes: RHTO_03559
   Note: Included by getModelFromHomology

39. aldehyde dehydrogenase (tryptophol, NAD), EC 1.1.1.1
   H+ + indol-3-ylacetaldehyde + NADH → NAD + tryptophol  (mitochondrion)
   Genes: RHTO_03062
   Note: Included by getModelFromHomology

40. aldehyde dehydrogenase (tryptophol, NAD), EC 1.1.1.1
   H+ + indol-3-ylacetaldehyde + NADH → NAD + tryptophol  (mitochondrion)
   Genes: RHTO_03098
   Note: Included by getModelFromHomology

41. aldehyde dehydrogenase (tryptophol, NAD), EC 1.1.1.1
   H+ + indol-3-ylacetaldehyde + NADH → NAD + tryptophol  (mitochondrion)
   Genes: RHTO_04708
   Note: Included by getModelFromHomology

42. formaldehyde dehydrogenase, EC 1.1.1.-, 1.1.1.1, 1.1.1.284
   formaldehyde + glutathione + NAD → H+ + NADH + S-formylglutathione  (cytoplasm)
   Genes: RHTO_03559
   Note: Included by getModelFromHomology

43. succinate-semialdehyde dehydrogenase (NADP), EC 1.2.1.16
   H2O + NADP(+) + succinic semialdehyde → 2 H+ + NADPH + succinate  (cytoplasm)
   Genes: RHTO_02062
   Note: Included by getModelFromHomology

44. 2-aminoadipate transaminase, EC 2.6.1.39, 2.6.1.57, 2.6.1.7
   2-oxoadipic acid + L-glutamate → 2-oxoglutarate + L-2-aminoadipate  (cytoplasm)
   Genes: RHTO_07353
   Note: Included by getModelFromHomology

45. 2-aminoadipate transaminase (reversible), EC 2.6.1.39, 2.6.1.57, 2.6.1.7
   2-oxoglutarate + L-2-aminoadipate → 2-oxoadipic acid + L-glutamate  (cytoplasm)
   Genes: RHTO_07353
   Note: Included by getModelFromHomology

46. aspartate transaminase (reversible), EC 2.6.1.1
   L-glutamate + oxaloacetate → 2-oxoglutarate + L-aspartate  (cytoplasm)
   Genes: RHTO_00425
   Note: Included by getModelFromHomology

47. aspartate transaminase, EC 2.6.1.1
   2-oxoglutarate + L-aspartate → L-glutamate + oxaloacetate  (cytoplasm)
   Genes: RHTO_00425
   Note: Included by getModelFromHomology

48. histidinol-phosphate transaminase, EC 2.6.1.9
   3-(imidazol-4-yl)-2-oxopropyl dihydrogen phosphate + L-glutamate → 2-oxoglutarate + L-histidinol phosphate  (cytoplasm)
   Genes: RHTO_06254
   Note: Included by getModelFromHomology

49. L-erythro-4-hydroxyglutamate:2-oxoglutarate aminotransferase, EC 2.6.1.1
   2-oxoglutarate + erythro-4-hydroxy-L-glutamic acid → 4-hydroxy-2-oxoglutarate + L-glutamate  (cytoplasm)
   Genes: RHTO_00425
   Note: Included by getModelFromHomology

50. phenylalanine transaminase (reversible), EC 2.6.1.39, 2.6.1.57
   keto-phenylpyruvate + L-glutamate → 2-oxoglutarate + L-phenylalanine  (cytoplasm)
   Genes: RHTO_00143
   Note: Identified by MENECO to produce biomass components

51. phenylalanine transaminase, EC 2.6.1.39, 2.6.1.57
   2-oxoglutarate + L-phenylalanine → keto-phenylpyruvate + L-glutamate  (cytoplasm)
   Genes: RHTO_00143
   Note: Identified by MENECO to produce biomass components

52. phenylalanine transaminase (reversible), EC 2.6.1.39, 2.6.1.57
   keto-phenylpyruvate + L-glutamate → 2-oxoglutarate + L-phenylalanine  (cytoplasm)
   Genes: RHTO_07034
   Note: Identified by MENECO to produce biomass components

53. phenylalanine transaminase, EC 2.6.1.39, 2.6.1.57
   2-oxoglutarate + L-phenylalanine → keto-phenylpyruvate + L-glutamate  (cytoplasm)
   Genes: RHTO_07034
   Note: Identified by MENECO to produce biomass components

54. phenylalanine transaminase (reversible), EC 2.6.1.57, 2.6.1.7
   keto-phenylpyruvate + L-alanine → L-phenylalanine + pyruvate  (cytoplasm)
   Genes: RHTO_07034
   Note: Identified by MENECO to produce biomass components

55. phenylalanine transaminase, EC 2.6.1.57, 2.6.1.7
   L-phenylalanine + pyruvate → keto-phenylpyruvate + L-alanine  (cytoplasm)
   Genes: RHTO_07034
   Note: Identified by MENECO to produce biomass components

56. tryptophan transaminase, EC 2.6.1.57, 2.6.1.7
   keto-phenylpyruvate + L-tryptophan → indole-3-pyruvate + L-phenylalanine  (cytoplasm)
   Genes: RHTO_07034
   Note: Identified by MENECO to produce biomass components

57. tyrosine transaminase, EC 2.6.1.57, 2.6.1.7
   3-(4-hydroxyphenyl)pyruvate + L-alanine → L-tyrosine + pyruvate  (cytoplasm)
   Genes: RHTO_07034
   Note: Identified by MENECO to produce biomass components

58. tyrosine transaminase (reversible), EC 2.6.1.39, 2.6.1.57
   2-oxoglutarate + L-tyrosine → 3-(4-hydroxyphenyl)pyruvate + L-glutamate  (cytoplasm)
   Genes: RHTO_00143
   Note: Identified by MENECO to produce biomass components

59. tyrosine transaminase, EC 2.6.1.39, 2.6.1.57
   3-(4-hydroxyphenyl)pyruvate + L-glutamate → 2-oxoglutarate + L-tyrosine  (cytoplasm)
   Genes: RHTO_00143
   Note: Identified by MENECO to produce biomass components

60. tryptophan transaminase, EC 2.6.1.39, 2.6.1.57
   2-oxoglutarate + L-tryptophan → indole-3-pyruvate + L-glutamate  (cytoplasm)
   Genes: RHTO_00143
   Note: Identified by MENECO to produce biomass components

61. tyrosine transaminase, EC 2.6.1.39, 2.6.1.57
   3-(4-hydroxyphenyl)pyruvate + L-glutamate → 2-oxoglutarate + L-tyrosine  (cytoplasm)
   Genes: RHTO_07034
   Note: Identified by MENECO to produce biomass components

62. tryptophan transaminase, EC 2.6.1.39, 2.6.1.57
   2-oxoglutarate + L-tryptophan → indole-3-pyruvate + L-glutamate  (cytoplasm)
   Genes: RHTO_07034
   Note: Identified by MENECO to produce biomass components

63. tyrosine transaminase (reversible), EC 2.6.1.39, 2.6.1.57
   2-oxoglutarate + L-tyrosine → 3-(4-hydroxyphenyl)pyruvate + L-glutamate  (cytoplasm)
   Genes: RHTO_07034
   Note: Identified by MENECO to produce biomass components

64. tyrosine transaminase (reversible), EC 2.6.1.57, 2.6.1.7
   L-tyrosine + pyruvate → 3-(4-hydroxyphenyl)pyruvate + L-alanine  (cytoplasm)
   Genes: RHTO_07034
   Note: Identified by MENECO to produce biomass components

65. alcohol dehydrogenase (ethanol to acetaldehyde), EC 1.1.1.1
   ethanol + NAD → acetaldehyde + H+ + NADH  (cytoplasm)
   Genes: RHTO_03062
   Note: Included by getModelFromHomology

66. alcohol dehydrogenase, (acetaldehyde to ethanol), EC 1.1.1.1
   acetaldehyde + H+ + NADH → ethanol + NAD  (cytoplasm)
   Genes: RHTO_03062
   Note: Included by getModelFromHomology

67. alcohol dehydrogenase, (acetaldehyde to ethanol), EC 1.1.1.1
   acetaldehyde + H+ + NADH → ethanol + NAD  (cytoplasm)
   Genes: RHTO_03098
   Note: Included by getModelFromHomology

68. acetaldehyde dehydrogenase, EC 1.2.1.3
   acetaldehyde + H2O + NAD → acetate + H+ + NADH  (cytoplasm)
   Genes: RHTO0S_21e01882g
   Note: Included by getModelFromHomology

69. acetaldehyde dehydrogenase, EC 1.2.1.3
   acetaldehyde + H2O + NAD → acetate + H+ + NADH  (cytoplasm)
   Genes: RHTO_02062
   Note: Included by getModelFromHomology

70. acetaldehyde dehydrogenase, EC 1.2.1.3
   acetaldehyde + H2O + NAD → acetate + H+ + NADH  (cytoplasm)
   Genes: RHTO_04310
   Note: Included by getModelFromHomology

71. acetaldehyde dehydrogenase, EC 1.2.1.3
   acetaldehyde + H2O + NAD → acetate + H+ + NADH  (cytoplasm)
   Genes: RHTO_04425
   Note: Included by getModelFromHomology

72. acetaldehyde dehydrogenase, EC 1.2.1.3
   acetaldehyde + H2O + NAD → acetate + H+ + NADH  (cytoplasm)
   Genes: RHTO_05680
   Note: Included by getModelFromHomology

73. acetaldehyde dehydrogenase, EC 1.2.1.3
   acetaldehyde + H2O + NAD → acetate + H+ + NADH  (cytoplasm)
   Genes: RHTO_05838
   Note: Included by getModelFromHomology

74. aspartate transaminase, EC 2.6.1.1
   L-glutamate + oxaloacetate → 2-oxoglutarate + L-aspartate  (mitochondrion)
   Genes: RHTO_01027
   Note: Included by getModelFromHomology

75. L-erythro-4-hydroxyglutamate:2-oxoglutarate aminotransferase, EC 2.6.1.1
   2-oxoglutarate + erythro-4-hydroxy-L-glutamic acid → 4-hydroxy-2-oxoglutarate + L-glutamate  (mitochondrion)
   Genes: RHTO_01027
   Note: Included by getModelFromHomology

76. aspartate transaminase, EC 2.6.1.1
   2-oxoglutarate + L-aspartate → L-glutamate + oxaloacetate  (peroxisome)
   Genes: RHTO_00425
   Note: Included by getModelFromHomology

77. aspartate transaminase (reversible), EC 2.6.1.1
   L-glutamate + oxaloacetate → 2-oxoglutarate + L-aspartate  (peroxisome)
   Genes: RHTO_00425
   Note: Included by getModelFromHomology

78. L-erythro-4-hydroxyglutamate:2-oxoglutarate aminotransferase, EC 2.6.1.1
   2-oxoglutarate + erythro-4-hydroxy-L-glutamic acid → 4-hydroxy-2-oxoglutarate + L-glutamate  (peroxisome)
   Genes: RHTO_00425
   Note: Included by getModelFromHomology

79. tyrosine transaminase, EC 2.6.1.1
   3-(4-hydroxyphenyl)pyruvate + L-glutamate → 2-oxoglutarate + L-tyrosine  (peroxisome)
   Genes: RHTO_00425
   Note: Included by getModelFromHomology